One subsystem of Path2Models BMID000000140259, a genome-scale metabolic model of Bacillus amyloliquefaciens LL3: 14 reactions and 6 genes.
The model assigns no subsystems; reactions are grouped by the KEGG pathway of their KEGG reaction, so a group may be only a fragment of its pathway. Arrows are two-way because the pipeline did not curate directions.

1. butanoyl-CoA:acetyl-CoA C-butanoyltransferase, EC 2.3.1.155, 2.3.1.16, 2.3.1.9
   CoA + 3-oxohexanoyl-CoA ⇌ acetyl-CoA(4-) + butanoyl-CoA  (intracellular)
   Genes: LL3_01121 or LL3_02603
   KEGG R01177

2. (S)-hydroxyhexanoyl-CoA:NAD+ oxidoreductase, EC 1.1.1.211, 1.1.1.35
   H(+) + NADH(2-) + 3-oxohexanoyl-CoA ⇌ (S)-3-hydroxyhexanoyl-CoA + NAD(+)  (intracellular)
   Genes: LL3_03404
   KEGG R04748

3. (S)-Hydroxyhexanoyl-CoA hydro-lyase, EC 4.2.1.-, 4.2.1.17, 4.2.1.74
   H2O + trans-hex-2-enoyl-CoA ⇌ (S)-3-hydroxyhexanoyl-CoA  (intracellular)
   Genes: LL3_02941
   KEGG R04749

4. (S)-hydroxyoctanoyl-CoA:NAD+ oxidoreductase, EC 1.1.1.211, 1.1.1.35
   H(+) + NADH(2-) + 3-oxooctanoyl-CoA ⇌ (S)-3-hydroxyoctanoyl-CoA + NAD(+)  (intracellular)
   Genes: LL3_03404
   KEGG R04745

5. (S)-Hydroxyoctanoyl-CoA hydro-lyase, EC 4.2.1.17, 4.2.1.74
   H2O + trans-oct-2-enoyl-CoA ⇌ (S)-3-hydroxyoctanoyl-CoA  (intracellular)
   Genes: LL3_02941
   KEGG R04746

6. (S)-hydroxydecanoyl-CoA:NAD+ oxidoreductase, EC 1.1.1.211, 1.1.1.35
   H(+) + NADH(2-) + 3-oxodecanoyl-CoA ⇌ (S)-3-hydroxydecanoyl-CoA + NAD(+)  (intracellular)
   Genes: LL3_03404
   KEGG R04743

7. (S)-Hydroxydecanoyl-CoA hydro-lyase, EC 4.2.1.17, 4.2.1.74
   H2O + trans-dec-2-enoyl-CoA ⇌ (S)-3-hydroxydecanoyl-CoA  (intracellular)
   Genes: LL3_02941
   KEGG R04744

8. (S)-3-hydroxydodecanoyl-CoA:NAD+ oxidoreductase, EC 1.1.1.211, 1.1.1.35
   H(+) + NADH(2-) + 3-oxolauroyl-CoA ⇌ (S)-3-hydroxylauroyl-CoA + NAD(+)  (intracellular)
   Genes: LL3_03404
   KEGG R04741

9. (S)-3-Hydroxydodecanoyl-CoA hydro-lyase, EC 4.2.1.17, 4.2.1.74
   H2O + trans-dodec-2-enoyl-CoA(4-) ⇌ (S)-3-hydroxylauroyl-CoA  (intracellular)
   Genes: LL3_02941
   KEGG R04170

10. (S)-3-Hydroxytetradecanoyl-CoA:NAD+ oxidoreductase, EC 1.1.1.211, 1.1.1.35
   H(+) + NADH(2-) + 3-oxotetradecanoyl-CoA ⇌ (S)-3-hydroxytetradecanoyl-CoA + NAD(+)  (intracellular)
   Genes: LL3_03404
   KEGG R04739

11. (S)-3-Hydroxytetradecanoyl-CoA hydro-lyase, EC 4.2.1.17, 4.2.1.74
   H2O + trans-tetradec-2-enoyl-CoA ⇌ (S)-3-hydroxytetradecanoyl-CoA  (intracellular)
   Genes: LL3_02941
   KEGG R04740

12. (S)-3-Hydroxyhexadecanoyl-CoA:NAD+ oxidoreductase, EC 1.1.1.211, 1.1.1.35
   H(+) + NADH(2-) + 3-oxopalmitoyl-CoA(4-) ⇌ NAD(+) + (S)-3-hydroxypalmitoyl-CoA  (intracellular)
   Genes: LL3_03404
   KEGG R04737

13. (S)-3-Hydroxyhexadecanoyl-CoA hydro-lyase, EC 4.2.1.17, 4.2.1.74
   H2O + (E)-hexadec-2-enoyl-CoA ⇌ (S)-3-hydroxypalmitoyl-CoA  (intracellular)
   Genes: LL3_02941
   KEGG R04738

14. Palmitoyl-CoA hydrolase, EC 3.1.2.2, 3.1.2.22
   H2O + palmitoyl-CoA ⇌ H(+) + palmitate + CoA  (intracellular)
   Genes: LL3_01115 or LL3_02943
   KEGG R01274

Subsystem: Fatty acid elongation